Purine metabolism - Rhodococcus sp. RCBS9
KEGG pathway rhrc00230
Organism: Rhodococcus sp. RCBS9 (Prokaryotes > Bacteria > Actinomycetota > Rhodococcus)
Projected from a reference pathway through KEGG orthologs, so not all of it need apply to this organism.
Only part of this genome's gene assignments is listed here.
Class: Metabolism > Nucleotide metabolism

De novo purine biosynthesis, PRPP + glutamine => IMP (module M00048, complete in this genome)
Step 1: 5-Phospho-alpha-D-ribose 1-diphosphate + L-Glutamine => 5-Phosphoribosylamine. 5-Phosphoribosylamine + Diphosphate + L-Glutamate <=> L-Glutamine + 5-Phospho-alpha-D-ribose 1-diphosphate + H2O (R01072, EC 2.4.2.14). Catalysed by amidophosphoribosyltransferase: purF (P0M12_06250).
Step 2: 5-Phosphoribosylamine => 5'-Phosphoribosylglycinamide. Reaction R04144.
Step 3: 5'-Phosphoribosylglycinamide => 5'-Phosphoribosyl-N-formylglycinamide. 10-Formyltetrahydrofolate + 5'-Phosphoribosylglycinamide <=> Tetrahydrofolate + 5'-Phosphoribosyl-N-formylglycinamide (R04325, EC 2.1.2.2). Catalysed by phosphoribosylglycinamide formyltransferase 1: purN (P0M12_04200).
Step 4: 5'-Phosphoribosyl-N-formylglycinamide => 2-(Formamido)-N1-(5'-phosphoribosyl)acetamidine. ATP + 5'-Phosphoribosyl-N-formylglycinamide + L-Glutamine + H2O <=> ADP + Orthophosphate + 2-(Formamido)-N1-(5'-phosphoribosyl)acetamidine + L-Glutamate (R04463, EC 6.3.5.3). Catalysed by phosphoribosylformylglycinamidine synthase subunit PurS: purS (P0M12_17420); phosphoribosylformylglycinamidine synthase subunit PurQ / glutaminase: purQ (P0M12_17425); phosphoribosylformylglycinamidine synthase subunit PurL: purL (P0M12_06270).
Step 5: 2-(Formamido)-N1-(5'-phosphoribosyl)acetamidine => Aminoimidazole ribotide. ATP + 2-(Formamido)-N1-(5'-phosphoribosyl)acetamidine <=> ADP + Orthophosphate + Aminoimidazole ribotide (R04208, EC 6.3.3.1). Catalysed by phosphoribosylformylglycinamidine cyclo-ligase: purM (P0M12_06230).
Step 6: Aminoimidazole ribotide => 5-Carboxyamino-1-(5-phospho-D-ribosyl)imidazole. Reaction R07404.
Step 7: 5-Carboxyamino-1-(5-phospho-D-ribosyl)imidazole <=> 1-(5-Phospho-D-ribosyl)-5-amino-4-imidazolecarboxylate. Reaction R07405.
Step 8: 1-(5-Phospho-D-ribosyl)-5-amino-4-imidazolecarboxylate <=> 1-(5'-Phosphoribosyl)-5-amino-4-(N-succinocarboxamide)-imidazole. Reaction R04591.
Step 9: 1-(5'-Phosphoribosyl)-5-amino-4-(N-succinocarboxamide)-imidazole <=> 1-(5'-Phosphoribosyl)-5-amino-4-imidazolecarboxamide. 1-(5'-Phosphoribosyl)-5-amino-4-(N-succinocarboxamide)-imidazole <=> Fumarate + 1-(5'-Phosphoribosyl)-5-amino-4-imidazolecarboxamide (R04559, EC 4.3.2.2). Catalysed by adenylosuccinate lyase: purB (P0M12_17305).
Step 10: 1-(5'-Phosphoribosyl)-5-amino-4-imidazolecarboxamide => 1-(5'-Phosphoribosyl)-5-formamido-4-imidazolecarboxamide. 10-Formyltetrahydrofolate + 1-(5'-Phosphoribosyl)-5-amino-4-imidazolecarboxamide <=> Tetrahydrofolate + 1-(5'-Phosphoribosyl)-5-formamido-4-imidazolecarboxamide (R04560, EC 2.1.2.3). Catalysed by phosphoribosylaminoimidazolecarboxamide formyltransferase / IMP cyclohydrolase: purH (P0M12_04195).
Step 11: 1-(5'-Phosphoribosyl)-5-formamido-4-imidazolecarboxamide <=> IMP. IMP + H2O <=> 1-(5'-Phosphoribosyl)-5-formamido-4-imidazolecarboxamide (R01127, EC 3.5.4.10). Catalysed by phosphoribosylaminoimidazolecarboxamide formyltransferase / IMP cyclohydrolase: purH.

Adenine ribonucleotide biosynthesis, IMP => ADP,ATP (module M00049, complete in this genome)
Step 1: IMP => N6-(1,2-Dicarboxyethyl)-AMP. Reaction R01135.
Step 2: N6-(1,2-Dicarboxyethyl)-AMP => AMP. N6-(1,2-Dicarboxyethyl)-AMP <=> Fumarate + AMP (R01083, EC 4.3.2.2). Catalysed by adenylosuccinate lyase: purB.
Step 3: AMP <=> ADP. Reaction R00127 or R00333.
Step 4: ADP <=> ATP. ATP + NDP <=> ADP + Nucleoside triphosphate (R00331, EC 2.7.4.6). Catalysed by nucleoside-diphosphate kinase: ndk (P0M12_00925).

Deoxyribonucleotide biosynthesis, ADP/GDP/CDP/UDP => dATP/dGTP/dCTP/dUTP (module M00053, partly present)
Step 1: ADP => dADP. dADP + Thioredoxin disulfide + H2O <=> Thioredoxin + ADP (R02017, EC 1.17.4.1). Catalysed by ribonucleoside-diphosphate reductase alpha chain: nrdE (P0M12_23760).
Step 2: dADP <=> dATP. ATP + dADP <=> ADP + dATP (R01137, EC 2.7.4.6). Catalysed by nucleoside-diphosphate kinase: ndk.
Step 3: New starting compound: GDP => dGDP. dGDP + Thioredoxin disulfide + H2O <=> GDP + Thioredoxin (R02019, EC 1.17.4.1). Catalysed by ribonucleoside-diphosphate reductase alpha chain: nrdE.
Step 4: dGDP <=> dGTP. ATP + dGDP <=> ADP + dGTP (R01857, EC 2.7.4.6). Catalysed by nucleoside-diphosphate kinase: ndk.
Step 5: New starting compound: CDP => dCDP. dCDP + Thioredoxin disulfide + H2O <=> Thioredoxin + CDP (R02024, EC 1.17.4.1). Catalysed by ribonucleoside-diphosphate reductase alpha chain: nrdE.
Step 6: dCDP => dCTP. ATP + dCDP <=> ADP + dCTP (R02326, EC 2.7.4.6). Catalysed by nucleoside-diphosphate kinase: ndk.
Step 7: New starting compound: UDP => dUDP. dUDP + Thioredoxin disulfide + H2O <=> Thioredoxin + UDP (R02018, EC 1.17.4.1). Catalysed by ribonucleoside-diphosphate reductase alpha chain: nrdE.
Step 8: dUDP => dUTP. ATP + dUDP <=> ADP + dUTP (R02331, EC 2.7.4.6). Catalysed by nucleoside-diphosphate kinase: ndk.

Purine degradation, xanthine => urea (module M00546, partly present)
Step 1: Xanthine => Urate. Reaction R02103 or R02107.
Step 2: Urate => 5-Hydroxyisourate. Urate + Oxygen + H2O <=> 5-Hydroxyisourate + Hydrogen peroxide (R02106, EC 1.7.3.3). Catalysed by urate oxidase: pucL (P0M12_22835).
Step 3: 5-Hydroxyisourate => 5-Hydroxy-2-oxo-4-ureido-2,5-dihydro-1H-imidazole-5-carboxylate. 5-Hydroxyisourate + H2O <=> 5-Hydroxy-2-oxo-4-ureido-2,5-dihydro-1H-imidazole-5-carboxylate (R06601, EC 3.5.2.17). Catalysed by 5-hydroxyisourate hydrolase: uraH (P0M12_22840).
Step 4: 5-Hydroxy-2-oxo-4-ureido-2,5-dihydro-1H-imidazole-5-carboxylate => (S)-Allantoin. Reaction R06604.
Step 5: (S)-Allantoin <=> Allantoate. (S)-Allantoin + H2O <=> Allantoate (R02425, EC 3.5.2.5). Catalysed by allantoinase: puuE (P0M12_05895).
Step 6: Allantoate <=> Urea. Allantoate + H2O <=> (S)-Ureidoglycolate + Urea (R02422, EC 3.5.3.4). Catalysed by allantoicase: alc (P0M12_05900).

Guanine ribonucleotide biosynthesis, IMP => GDP,GTP (module M00050, partly present)
Step 1: IMP => Xanthosine 5'-phosphate. Reaction R01130.
Step 2: Xanthosine 5'-phosphate => GMP. ATP + Xanthosine 5'-phosphate + Ammonia <=> AMP + Diphosphate + GMP (R01230, EC 6.3.5.2). Catalysed by GMP synthase (glutamine-hydrolysing): guaA (P0M12_22000). Alternatively: ATP + Xanthosine 5'-phosphate + L-Glutamine + H2O <=> AMP + Diphosphate + GMP + L-Glutamate (R01231, EC 6.3.5.2). Catalysed by GMP synthase (glutamine-hydrolysing): guaA.
Step 3: GMP <=> GDP. Reaction R00332.
Step 4: GDP <=> GTP. ATP + GDP <=> ADP + GTP (R00330, EC 2.7.4.6). Catalysed by nucleoside-diphosphate kinase: ndk.

Further reactions
Hypoxanthine => IMP. IMP + Diphosphate <=> Hypoxanthine + 5-Phospho-alpha-D-ribose 1-diphosphate (R01132, EC 2.4.2.8). Catalysed by hypoxanthine phosphoribosyltransferase: hpt (P0M12_15595).
Inosine => Hypoxanthine. Inosine + H2O <=> Hypoxanthine + D-Ribose (R01770, EC 3.2.2.1). Catalysed by purine nucleosidase: P0M12_27170.
Adenosine => Adenine. Adenosine + H2O <=> Adenine + D-Ribose (R01245, EC 3.2.2.1). Catalysed by purine nucleosidase: P0M12_27170.
Xanthine => Xanthosine 5'-phosphate. Xanthosine 5'-phosphate + Diphosphate <=> Xanthine + 5-Phospho-alpha-D-ribose 1-diphosphate (R02142, EC 2.4.2.8). Catalysed by hypoxanthine phosphoribosyltransferase: hpt.
Xanthosine => Xanthine. Xanthosine + H2O <=> Xanthine + D-Ribose (R02143, EC 3.2.2.1). Catalysed by purine nucleosidase: P0M12_27170.
GMP => IMP. IMP + Ammonia + NADP+ <=> GMP + NADPH + H+ (R01134, EC 1.7.1.7). Catalysed by GMP reductase: P0M12_27200.
Guanosine => Guanine. Guanosine + H2O <=> Guanine + D-Ribose (R01677, EC 3.2.2.1). Catalysed by purine nucleosidase: P0M12_27170.
Guanine => GMP. GMP + Diphosphate <=> Guanine + 5-Phospho-alpha-D-ribose 1-diphosphate (R01229, EC 2.4.2.8). Catalysed by hypoxanthine phosphoribosyltransferase: hpt.
dGTP => dGMP. dGTP + H2O <=> dGMP + Diphosphate (R01855, EC 3.6.1.-). Catalysed by XTP/dITP diphosphohydrolase: rdgB (P0M12_01445).
N6-Succino-2-amino-2'-deoxyadenylate => dZMP. N6-Succino-2-amino-2'-deoxyadenylate <=> dZMP + Fumarate (R12851, EC 4.3.2.2). Catalysed by adenylosuccinate lyase: purB.
dZDP => dZTP. dZDP + ATP <=> dZTP + ADP (R12853, EC 2.7.4.6). Catalysed by nucleoside-diphosphate kinase: ndk.
IDP <=> ITP. ATP + IDP <=> ADP + ITP (R00722, EC 2.7.4.6). Catalysed by nucleoside-diphosphate kinase: ndk.
ITP => IMP. ITP + H2O <=> IMP + Diphosphate (R00720, EC 3.6.1.66). Catalysed by XTP/dITP diphosphohydrolase: rdgB.
alpha-D-Ribose 1-phosphate <=> D-Ribose 5-phosphate (R01057, EC 5.4.2.2). Catalysed by phosphoglucomutase: pgm (P0M12_23635).
XTP => Xanthosine 5'-phosphate. XTP + H2O <=> Xanthosine 5'-phosphate + Diphosphate (R02720, EC 3.6.1.66). Catalysed by XTP/dITP diphosphohydrolase: rdgB.
dIDP <=> dITP. ATP + dIDP <=> ADP + dITP (R03530, EC 2.7.4.6). Catalysed by nucleoside-diphosphate kinase: ndk.
dITP => 2'-Deoxyinosine 5'-phosphate. dITP + H2O <=> 2'-Deoxyinosine 5'-phosphate + Diphosphate (R03531, EC 3.6.1.66). Catalysed by XTP/dITP diphosphohydrolase: rdgB.
Sulfate => Adenylyl sulfate. ATP + Sulfate <=> Diphosphate + Adenylyl sulfate (R00529, EC 2.7.7.4). Catalysed by bifunctional enzyme CysN/CysC: cysC (P0M12_01755), cysC (P0M12_12775), cysN (P0M12_20625).
Adenylyl sulfate => 3'-Phosphoadenylyl sulfate. ATP + Adenylyl sulfate <=> ADP + 3'-Phosphoadenylyl sulfate (R00509, EC 2.7.1.25). Catalysed by bifunctional enzyme CysN/CysC: cysC, cysN.

Modules complete in this genome
De novo purine biosynthesis, PRPP + glutamine => IMP (M00048)
Adenine ribonucleotide biosynthesis, IMP => ADP,ATP (M00049)
